One subsystem of blankName (saracardoso/Metabolic_Models), a genome-scale metabolic model of Homo sapiens: 21 reactions and 29 genes.

reaction | equation | compartment | EC | gene rule | PMID
MAR04130 | ATP + galactose => ADP + alpha-D-galactose-1-phosphate + H+ | cytosol | 2.7.1.6 | GALK1 or GALK2 | -
MAR04131 | glucose-1-phosphate + UDP-galactose <=> alpha-D-galactose-1-phosphate + UDP-glucose | cytosol | 2.7.7.12 | GALT | -
MAR08767 | alpha-D-galactose-1-phosphate + H+ + UTP => PPi + UDP-galactose | cytosol | 2.7.7.12 | GALT | -
MAR04128 | UDP-galactose => UDP-glucose | cytosol | 5.1.3.2 | GALE | 191453, 845161 Closed in the default model.
MAR04132 | galactose-1-phosphate + UDP-glucose => glucose-1-phosphate + UDP-galactose | cytosol | 2.7.7.12 | GALT | 10993714
MAR03944 | glucose-1-phosphate + H+ + UTP => PPi + UDP-glucose | cytosol | 2.7.7.9 | UGP2 | 223665, 4433565, 4436332, 6318818, 6320876, 8612650
MAR04303 | H2O + sucrose => fructose + glucose | extracellular | 3.2.1.10, 3.2.1.20, 3.2.1.48 | SI or GAA or GANC or MGAM | 12055199
MAR04832 | 3-keto-beta-D-galactose + glucose => 3-ketolactose + H2O | extracellular | 3.2.1.23 | LCT and GLB1L and GLB1 and TMPPE | 3109378 Closed in the default model.
MAR04831 | lactose + NAD+ <=> 3-ketolactose + H+ + NADH | extracellular | 1.1.99.13 | - | -
MAR04414 | ATP + galactose => ADP + galactose-1-phosphate + H+ | cytosol | 2.7.1.6 | GALK1 or GALK2 or FAM227B | 8908517
MAR04415 | H2O + lactose => galactose + glucose | extracellular | 3.2.1.23, 3.2.1.108 | LCT and GLB1L and GLB1 and TMPPE | 6786877 Closed in the default model.
MAR04416 | galactosylglycerol + H2O => galactose + glycerol | extracellular | 3.2.1.22, 3.2.1.23 | GLA or GLB1 or RPL36A | 3569296 Closed in the default model.
MAR07674 | glucose + UDP-galactose => H+ + lactose + UDP | Golgi apparatus | 2.4.1.22 | B4GALT1 or B4GALT2 or LALBA | - Closed in the default model.
MAR08761 | ATP + D-tagatose => ADP + D-tagatose-6-phosphate + H+ | cytosol | 2.7.1.3 | KHK | - Closed in the default model.
MAR04775 | D-tagatose-6-phosphate + ITP => H+ + IDP + tagatose-1,6-bisphosphate | cytosol | 2.7.1.11 | PFKP or PFKL or PFKM | 131802, 1810251 Closed in the default model.
MAR04774 | CDP + H+ + tagatose-1,6-bisphosphate => CTP + D-tagatose-6-phosphate | cytosol | 2.7.1.11 | PFKP or PFKL or PFKM | 131802, 1810251, 193556, 2987258, 6091737 Closed in the default model.
MAR08762 | D-tagatose-6-phosphate => DHAP + glyceraldehyde | cytosol | 4.1.2.13 | ALDOC or ALDOB or ALDOA or LOC112694756 | - Closed in the default model.
MAR08764 | H2O + lactose => galactose + glucose | lysosome | 3.2.1.108 | LCT | - Closed in the default model.
MAR08766 | galactose + H+ + NADPH <=> galactitol + NADP+ | cytosol | 1.1.1.21 | AKR1B1 or AKR1B10 | -
Ketohexokinase (D-Tagatose) | ATP + D-tagatose => ADP + H+ + D-Tagatose 1-Phosphate | cytosol | 2.7.1.3 | KHK | 2996495, 6284103, 6298387 Closed in the default model.
D-Tagatose 1-Phosphate D-Glyceraldehyde-3-Phosphate-Lyase | D-Tagatose 1-Phosphate => DHAP + glyceraldehyde | cytosol | 4.1.2.13 | ALDOB | 2996495, 6284103, 6298387 Closed in the default model.

Genes: UGP2, GALE, GALK1, GALK2, GALT, SI, GAA, GANC, MGAM, FAM227B, LCT, GLB1L, GLB1, TMPPE, GLA, RPL36A, PFKP, PFKL, PFKM, B4GALT1, B4GALT2, LALBA, KHK, ALDOC, ALDOB, ALDOA, LOC112694756, AKR1B1, AKR1B10

Subsystem: Galactose metabolism